Cardiolipin Biosynthesis CL(i-12:0/i-16:0/i-15:0/a-25:0)[rac] (SMP0442720)

Organism: Homo sapiens
Category: Metabolite Pathway / Metabolic

Description:
Cardiolipin (CL) is an important component of the inner mitochondrial membrane where it constitutes about 20% of the total lipid composition. It is essential for the optimal function of numerous enzymes that are involved in mitochondrial energy metabolism (Wikipedia). Cardiolipin biosynthesis occurs mainly in the mitochondria, but there also exists an alternative synthesis route for CDP-diacylglycerol that takes place in the endoplasmic reticulum. This second route may supplement this pathway. All membrane-localized enzymes are coloured dark green in the image. First, dihydroxyacetone phosphate (or glycerone phosphate) from glycolysis is used by the cytosolic enzyme glycerol-3-phosphate dehydrogenase [NAD(+)] to synthesize sn-glycerol 3-phosphate. Second, the mitochondrial outer membrane enzyme glycerol-3-phosphate acyltransferase esterifies an acyl-group to the sn-1 position of sn-glycerol 3-phosphate to form 1-acyl-sn-glycerol 3-phosphate (lysophosphatidic acid or LPA). Third, the enzyme 1-acyl-sn-glycerol-3-phosphate acyltransferase converts LPA into phosphatidic acid (PA or 1,2-diacyl-sn-glycerol 3-phosphate) by esterifying an acyl-group to the sn-2 position of the glycerol backbone. PA is then transferred to the inner mitochondrial membrane to continue cardiolipin synthesis. Fourth, magnesium-dependent phosphatidate cytidylyltransferase catalyzes the conversion of PA into CDP-diacylglycerol. Fifth, CDP-diacylglycerol--glycerol-3-phosphate 3-phosphatidyltransferase synthesizes phosphatidylglycerophosphate (PGP). Sixth, phosphatidylglycerophosphatase and protein-tyrosine phosphatase dephosphorylates PGP to form phosphatidylglycerol (PG). Last, cardiolipin synthase catalyzes the synthesis of cardiolipin by transferring a phosphatidyl group from a second CDP-diacylglycerol to PG. It requires a divalent metal cation cofactor.

References:
PMID 16678169, PMID 21173190, PMID 22409430, PMID 16460752, PMID 24549054, PMID 7772607, PMID 14702039, PMID 17974005